Enterobacter_aerogenes_KCTC_2190_SEED_model (auz107/DS_Lab): Riboflavin metabolism
Organism: Klebsiella aerogenes KCTC 2190
9 reactions and 5 genes.
The model file names no subsystems; reactions are grouped by the subsystem or pathway that their identifiers have in BiGG, VMH, KEGG or MetaCyc, so a group may be only a fragment of its pathway.

reaction | equation | compartment | EC | gene rule | PMID
5-amino-6-(5-phosphoribitylamino)uracil:NADP+ 1'-oxidoreductase | 5-Amino-6--5-phosphoribitylaminouracil + NADP <=> H+ + 5-Amino-6--5-phosphoribosylaminouracil + NADPH | cytosol_0 | 1.1.1.193 | kb|g.55.peg.1666 | -
GTP 7,8-8,9-dihydrolase (pyrophosphate-forming) | 3 H2O + GTP => 2,5-Diamino-6-(5'-phosphoribosylamino)-4-pyrimidineone + H+ + PPi + Formate | cytosol_0 | 3.5.4.25 | kb|g.55.peg.3547 | -
2,5-Diamino-6-hydroxy-4-(5-phosphoribosylamino)-pyrimidine | 2,5-Diamino-6-(5'-phosphoribosylamino)-4-pyrimidineone + H+ + H2O => 5-Amino-6--5-phosphoribosylaminouracil + NH3 | cytosol_0 | 3.5.4.26 | kb|g.55.peg.1666 and kb|g.55.peg.1666 | -
3,4-Dihydroxy-2-butanone 4-phosphate synthase | D-Ribulose5-phosphate => H+ + 3-4-dihydroxy-2-butanone4-phosphate + Formate | cytosol_0 | 4.1.99.12 | kb|g.55.peg.3547 and kb|g.55.peg.4377 | -
6,7-Dimethyl-8-(1-D-ribityl)lumazine:6,7-dimethyl-8-(1-D-ribityl) | 4--1-D-Ribitylamino-5-aminouracil + 3-4-dihydroxy-2-butanone4-phosphate <=> 6-7-Dimethyl-8--1-D-ribityllumazine + H+ + 2 H2O + Phosphate | cytosol_0 | 2.5.1.9 | kb|g.55.peg.1259 | -
6,7-Dimethyl-8-(1-D-ribityl)lumazine:6,7-dimethyl-8-(1-D-ribityl) | 2 6-7-Dimethyl-8--1-D-ribityllumazine => 4--1-D-Ribitylamino-5-aminouracil + Riboflavin | cytosol_0 | 2.5.1.9 | unknown gene | -
ATP:riboflavin 5'-phosphotransferase | ATP + Riboflavin <=> FMN + ADP | cytosol_0 | 2.7.1.26 | kb|g.55.peg.1128 and kb|g.55.peg.1128 | -
ATP:FMN adenylyltransferase | ATP + FMN => FAD + PPi | cytosol_0 | 2.7.7.2 | kb|g.55.peg.1128 and kb|g.55.peg.1128 | -
pyrimidine phosphatase | 5-Amino-6--5-phosphoribitylaminouracil + H2O => H+ + 4--1-D-Ribitylamino-5-aminouracil + Phosphate | cytosol_0 | 3.1.3.- | unknown gene | -